Dioxin degradation in Bacillus atrophaeus C89
Subsystem of AGORA2 Bacillus atrophaeus C89, a genome-scale metabolic model of Bacillus atrophaeus C89, version 2.01. It holds 3 reactions and 1 gene.

- H+ + NADPH + O2 + Phenylbenzene -> cis-2,3-Dihydro-2,3-dihydroxybiphenyl + NADP+ in the cytosol. biphenyl,NADH:oxygen oxidoreductase (2,3-hydroxylating), encoded by ytvA [WP_003324980.1].
- 4-Monochloro-biphenyl + H+ + NADH + O2 -> cis-2,3-Dihydro-2,3-dihydroxy-4-chlorobiphenyl + NAD+ in the cytosol. biphenyl,NADH:oxygen oxidoreductase (2,3-hydroxylating), encoded by ytvA [WP_003324980.1].
- H+ + NADH + O2 + Phenylbenzene -> cis-2,3-Dihydro-2,3-dihydroxybiphenyl + NAD+ in the cytosol. biphenyl,NADH2:oxygen oxidoreductase (2,3-hydroxylating), encoded by ytvA [WP_003324980.1].